One subsystem of L_pla_gurobi (Anna-cell/mimeco), a genome-scale metabolic model of an organism or community that the file does not name: 25 reactions and 7 genes.
The model file names no subsystems; reactions are grouped by the subsystem or pathway that their identifiers have in BiGG, VMH, KEGG or MetaCyc, so a group may be only a fragment of its pathway.

1. D-alanine-D-alanine dipeptidase, EC 3.4.13.22
   D-Alanyl-D-alanine + H2O => 2 D-Alanine  (cytosol)
   Genes: WP_003643967.1

2. Murein D,D-endopeptidase (murein4px4p) (periplasm)
   H2O + Two disacharide linked murein units, tetrapeptide corsslinked tetrapeptide (A2pm->D-ala) (middle of chain) => Two linked disacharide tetrapeptide murein units (uncrosslinked, middle of chain)  (periplasm)
   Genes: WP_003642744.1 or WP_003643215.1

3. Murein lytic transglycosylase (murein4p4p) (periplasm)
   Two linked disacharide tetrapeptide murein units (uncrosslinked, middle of chain) => 2 N-Acetyl-D-glucosamine(anhydrous)N-Acetylmuramyl-tetrapeptide  (periplasm)

4. N-Acetyl-D-glucosamine(anhydrous)N-Acetylmuramyl-tetrapeptide amidase (periplasm)
   N-Acetyl-D-glucosamine(anhydrous)N-Acetylmuramyl-tetrapeptide + H2O => L-alanine-D-glutamate-meso-2,6-diaminoheptanedioate-D-alanine + N-Acetyl-D-glucosamine(anhydrous)N-Acetylmuramic acid  (periplasm)
   Genes: WP_022638671.1

5. Tetrapeptide L,D-carboxypeptidase (periplasm)
   L-alanine-D-glutamate-meso-2,6-diaminoheptanedioate-D-alanine + H2O => L-alanine-D-glutamate-meso-2,6-diaminoheptanedioate + D-Alanine  (periplasm)
   Genes: WP_003642744.1

6. N-Acetyl-D-glucosamine(anhydrous)N-Acetylmuramyl-tetrapeptide L,D-carboxypeptidase (periplasmic)
   N-Acetyl-D-glucosamine(anhydrous)N-Acetylmuramyl-tetrapeptide + H2O => D-Alanine + N-Acetyl-D-glucosamine(anhydrous)N-Acetylmuramyl-tripeptide  (periplasm)
   Genes: WP_003642744.1

7. N-Acetyl-D-glucosamine(anhydrous)N-Acetylmuramyl-tripeptide amidase (periplasm)
   N-Acetyl-D-glucosamine(anhydrous)N-Acetylmuramyl-tripeptide + H2O => L-alanine-D-glutamate-meso-2,6-diaminoheptanedioate + N-Acetyl-D-glucosamine(anhydrous)N-Acetylmuramic acid  (periplasm)
   Genes: WP_022638671.1

8. GlcNAc-anhMurNAc tetrapeptide transport in via proton symport (periplasm)
   N-Acetyl-D-glucosamine(anhydrous)N-Acetylmuramyl-tetrapeptide [periplasm] + H+ [periplasm] => N-Acetyl-D-glucosamine(anhydrous)N-Acetylmuramyl-tetrapeptide [cytosol] + H+ [cytosol]

9. N-Acetyl-D-glucosamine(anhydrous)N-Acetylmuramyl-tetrapeptide amidase
   N-Acetyl-D-glucosamine(anhydrous)N-Acetylmuramyl-tetrapeptide + H2O => L-alanine-D-glutamate-meso-2,6-diaminoheptanedioate-D-alanine + N-Acetyl-D-glucosamine(anhydrous)N-Acetylmuramic acid  (cytosol)
   Genes: WP_022638671.1

10. Tetrapeptide L,D-carboxypeptidase
   L-alanine-D-glutamate-meso-2,6-diaminoheptanedioate-D-alanine + H2O => L-alanine-D-glutamate-meso-2,6-diaminoheptanedioate + D-Alanine  (cytosol)
   Genes: WP_013355528.1

11. UDP-N-acetylmuramate:L-alanyl-gamma-D-glutamyl-meso-diaminopimelate ligase
   L-alanine-D-glutamate-meso-2,6-diaminoheptanedioate + ATP + UDP-N-acetylmuramate => ADP + H+ + Phosphate + UDP-N-acetylmuramoyl-L-alanyl-D-gamma-glutamyl-meso-2,6-diaminopimelate  (cytosol)

12. UDP-N-acetylmuramate:L-alanyl-gamma-D-glutamyl-meso-diaminopimelate-D-alanine ligase
   L-alanine-D-glutamate-meso-2,6-diaminoheptanedioate-D-alanine + ATP + UDP-N-acetylmuramate => ADP + H+ + Phosphate + UDP-N-acetylmuramoyl-L-alanyl-D-gamma-glutamyl-meso-2,6-diaminopimelate-D-alanine  (cytosol)

13. UDP-N-acetylmuramoyl-L-alanyl-D-gamma-glutamyl-meso-2,6-diaminopimelate-D-alanine L,D-carboxypeptidase
   H2O + UDP-N-acetylmuramoyl-L-alanyl-D-gamma-glutamyl-meso-2,6-diaminopimelate-D-alanine => D-Alanine + UDP-N-acetylmuramoyl-L-alanyl-D-gamma-glutamyl-meso-2,6-diaminopimelate  (cytosol)
   Genes: WP_013355528.1

14. N-Acetyl-D-glucosamine(anhydrous)N-Acetylmuramyl beta -1,4-N-acetylglucosaminidase
   N-Acetyl-D-glucosamine(anhydrous)N-Acetylmuramic acid + H2O => N-Acetyl-D-glucosamine + 1,6-anhydrous-N-Acetylmuramate  (cytosol)

15. N-acetylglucosamine kinase, EC 2.7.1.59
   N-Acetyl-D-glucosamine + ATP => N-Acetyl-D-glucosamine 6-phosphate + ADP + H+  (cytosol)
   Genes: WP_011102194.1

16. 1,6-anhydrous-N-Acetylmuramate kinase
   1,6-anhydrous-N-Acetylmuramate + ATP + H2O => N-acetylmuramate 6-phosphate + ADP + H+  (cytosol)

17. N-Acetyl-D-glucosamine(anhydrous)N-Acetylmuramyl-tetrapeptide L,D-carboxypeptidase
   N-Acetyl-D-glucosamine(anhydrous)N-Acetylmuramyl-tetrapeptide + H2O => D-Alanine + N-Acetyl-D-glucosamine(anhydrous)N-Acetylmuramyl-tripeptide  (cytosol)
   Genes: WP_013355528.1

18. N-Acetyl-D-glucosamine(anhydrous)N-Acetylmuramyl-tripeptide amidase
   N-Acetyl-D-glucosamine(anhydrous)N-Acetylmuramyl-tripeptide + H2O => L-alanine-D-glutamate-meso-2,6-diaminoheptanedioate + N-Acetyl-D-glucosamine(anhydrous)N-Acetylmuramic acid  (cytosol)
   Genes: WP_022638671.1

19. N-Acetyl-D-glucosamine(anhydrous)N-Acetylmuramyl-tetrapeptide beta -1,4-N-acetylglucosaminidase
   N-Acetyl-D-glucosamine(anhydrous)N-Acetylmuramyl-tetrapeptide + H2O => N-Acetyl-D-glucosamine + 1,6-anhydrous-N-Acetylmuramyl-tetrapeptide  (cytosol)

20. Anhydrous-N-Acetylmuramyl-tetrapeptide amidase
   1,6-anhydrous-N-Acetylmuramyl-tetrapeptide + H2O => L-alanine-D-glutamate-meso-2,6-diaminoheptanedioate-D-alanine + 1,6-anhydrous-N-Acetylmuramate  (cytosol)
   Genes: WP_022638671.1

21. Anhydrous-N-Acetylmuramyl-tetrapeptide L,D-carboxypeptidase
   1,6-anhydrous-N-Acetylmuramyl-tetrapeptide + H2O => D-Alanine + 1,6-anhydrous-N-Acetylmuramyl-tripeptide  (cytosol)
   Genes: WP_013355528.1

22. Anhydrous-N-Acetylmuramyl-tripeptide amidase
   1,6-anhydrous-N-Acetylmuramyl-tripeptide + H2O => L-alanine-D-glutamate-meso-2,6-diaminoheptanedioate + 1,6-anhydrous-N-Acetylmuramate  (cytosol)
   Genes: WP_022638671.1

23. Murein D,D-endopeptidase (murein5px4p) (periplasm)
   H2O + Two disacharide linked murein units, pentapeptide crosslinked tetrapeptide (A2pm->D-ala) (middle of chain) => Two linked disacharide pentapeptide and tetrapeptide murein units (uncrosslinked, middle of chain)  (periplasm)
   Genes: WP_003642744.1 or WP_003643215.1

24. Murein L,D-endopeptidase (murein5px3p) (periplasm)
   H2O + Two disacharide linked murein units, pentapeptide corsslinked tripeptide (A2pm->A2pm) (middle of chain) => Two linked disacharide pentapeptide and tripeptide murein units (uncrosslinked, middle of chain)  (periplasm)
   Genes: WP_003644640.1

25. Murein lytic transglycosylase (murein4p3p) (periplasm)
   Two linked disacharide tetrapeptide and tripeptide murein units (uncrosslinked, middle of chain) => N-Acetyl-D-glucosamine(anhydrous)N-Acetylmuramyl-tripeptide + N-Acetyl-D-glucosamine(anhydrous)N-Acetylmuramyl-tetrapeptide  (periplasm)

Subsystem: Murein Recycling